One subsystem of AGORA2 Streptococcus mutans TCI 153, a genome-scale metabolic model of Streptococcus mutans TCI 153, version 2.01: 32 reactions and 56 genes.

1. 6-phospho-beta-glucosidase, EC 3.2.1.86
   H2O + Salicin 6-phosphate -> 2-(Hydroxymethyl)phenol + D-Glucose 6-phosphate  (cytosol)
   Genes: K7M_RS0104990 or WP_002262788.1 or K7M_RS0104405 or I6L88_RS04430 [WP_002262848.1] or WP_002262239.1 or K7M_RS0107220

2. alpha-D-Glucose 6-phosphate ketol-isomerase, EC 5.3.1.9
   D-Glucose 6-phosphate <-> beta-D-glucose 6-phosphate  (cytosol)
   Genes: I6L88_RS07480 [WP_002266501.1] or K7M_RS0101335

3. beta-D-Glucose 6-phosphate ketol-isomerase, EC 5.3.1.9
   beta-D-glucose 6-phosphate <-> D-Fructose 6-phosphate  (cytosol)
   Genes: I6L88_RS07480 [WP_002266501.1] or K7M_RS0101335

4. Phosphofructokinase, EC 2.7.1.11
   ATP + D-Fructose 6-phosphate -> ADP + D-Fructose 1,6-bisphosphate + H+  (cytosol)
   Genes: K7M_RS0105380

5. Fructose-Bisphosphate Aldolase, EC 4.1.2.13
   D-Fructose 1,6-bisphosphate <-> Dihydroxyacetone phosphate + Glyceraldehyde 3-phosphate  (cytosol)
   Genes: K7M_RS0100475

6. Triose-Phosphate Isomerase, EC 5.3.1.1
   Dihydroxyacetone phosphate <-> Glyceraldehyde 3-phosphate  (cytosol)
   Genes: K7M_RS0103235

7. glyceraldehyde-3-phosphate dehydrogenase (NADP+) irreversible
   Glyceraldehyde 3-phosphate + H2O + NADP+ -> 3-Phospho-D-glycerate + 2 H+ + NADPH  (cytosol)
   Genes: K7M_RS0103065

8. Phosphoglycerate Kinase, EC 2.7.2.3
   3-Phospho-D-glycerate + ATP <-> 3-Phospho-D-glyceroyl phosphate + ADP  (cytosol)
   Genes: WP_002289935.1 or K7M_RS0101600

9. Glyceraldehyde-3-Phosphate Dehydrogenase, EC 1.2.1.12, 1.2.1.59
   Glyceraldehyde 3-phosphate + NAD+ + phosphate <-> 3-Phospho-D-glyceroyl phosphate + H+ + NADH  (cytosol)
   Genes: K7M_RS0101595

10. D-Glyceraldehyde-3-phosphate:NADP+ oxidoreductase(phosphorylating), EC 1.2.1.13, 1.2.1.59
   Glyceraldehyde 3-phosphate + NADP+ + phosphate <-> 3-Phospho-D-glyceroyl phosphate + H+ + NADPH  (cytosol)
   Genes: K7M_RS0109565

11. Phosphoglycerate Mutase, EC 5.4.2.1, 5.4.2.11, 5.4.2.12
   D-Glycerate 2-phosphate <-> 3-Phospho-D-glycerate  (cytosol)
   Genes: WP_002262238.1 or I6L88_RS03910 [WP_002262236.1] or K7M_RS0102695 or WP_019322953.1 or WP_002290305.1 or WP_002262237.1

12. Fructose-Bisphosphatase, EC 3.1.3.11
   D-Fructose 1,6-bisphosphate + H2O -> D-Fructose 6-phosphate + phosphate  (cytosol)
   Genes: K7M_RS0106710

13. Glucose-6-Phosphate Isomerase, EC 5.3.1.9
   D-Glucose 6-phosphate <-> D-Fructose 6-phosphate  (cytosol)
   Genes: K7M_RS0101335 or I6L88_RS07480 [WP_002266501.1]

14. Phosphoglucomutase, EC 5.4.2.2, 5.4.2.5, 5.4.2.8
   D-Glucose 1-phosphate <-> D-Glucose 6-phosphate  (cytosol)
   Genes: K7M_RS0104875 or WP_002262263.1

15. Salicin 6 phosphate glucohydrolase, EC 3.2.1.86
   H2O + Salicin 6-phosphate -> 2-(Hydroxymethyl)phenol + beta-D-glucose 6-phosphate  (cytosol)
   Genes: (I6L88_RS04430 [WP_002262848.1] or WP_002262239.1 or K7M_RS0107220 or WP_002262788.1 or K7M_RS0104990 or K7M_RS0104405) or (WP_002262788.1 or K7M_RS0104990 or K7M_RS0104405 or WP_002262239.1 or K7M_RS0107220 or I6L88_RS04430 [WP_002262848.1])

16. Arbutin 6-phosphate glucohydrolase, EC 3.2.1.86
   Arbutin 6-phosphate + H2O -> D-Glucose 6-phosphate + Hydroquinone  (cytosol)
   Genes: K7M_RS0107220 or WP_002262239.1 or I6L88_RS04430 [WP_002262848.1] or K7M_RS0104405 or WP_002262788.1 or K7M_RS0104990

17. Arbutin 6-phosphate glucohydrolase, EC 3.2.1.86
   Arbutin 6-phosphate + H2O -> beta-D-glucose 6-phosphate + Hydroquinone  (cytosol)
   Genes: (WP_002262788.1 or K7M_RS0104990 or K7M_RS0104405 or I6L88_RS04430 [WP_002262848.1] or WP_002262239.1 or K7M_RS0107220) or (WP_002262788.1 or K7M_RS0104990 or K7M_RS0104405 or I6L88_RS04430 [WP_002262848.1] or WP_002262239.1 or K7M_RS0107220)

18. Acetyl Coenzyme A Synthetase, EC 6.2.1.1
   Acetate + ATP + CoA -> Acetyl-CoA + AMP + Diphosphate  (cytosol)

19. pyruvate dehydrogenase (dihydrolipoamide) reversible, EC 2.3.1.12
   S-Acetyldihydrolipoamide + CoA <-> Acetyl-CoA + dihydrolipoamide  (cytosol)
   Genes: K7M_RS0106415 or K7M_RS0100615

20. pyruvate dehydrogenase (dihydrolipoamide dehydrogenase), EC 1.8.1.4
   dihydrolipoamide + NAD+ -> H+ + lipoamide + NADH  (cytosol)
   Genes: (WP_002263116.1 or WP_002309918.1) or K7M_RS0106430 or K7M_RS0100620

21. alcohol dehydrogenase (ethanol), EC 1.1.1.1, 1.1.1.71
   Ethanol + NAD+ <-> Acetaldehyde + H+ + NADH  (cytosol)
   Genes: (K7M_RS0108370 or K7M_RS0100695) or (K7M_RS0100695 or K7M_RS0108370)

22. 6-phospho-beta-glucosidase, EC 3.2.1.86
   6-Phospho-beta-D-glucosyl-(1,4)-D-glucose + H2O -> D-Glucose 6-phosphate + D-glucose  (cytosol)
   Genes: (I6L88_RS04430 [WP_002262848.1] or WP_002262239.1 or K7M_RS0107220 or K7M_RS0104990 or WP_002262788.1 or K7M_RS0104405) or (WP_002262239.1 or K7M_RS0107220 or I6L88_RS04430 [WP_002262848.1] or K7M_RS0104990 or WP_002262788.1 or K7M_RS0104405)

23. aldose 1-epimerase (glucose), reversible, EC 5.1.3.3
   beta D-glucose <-> D-glucose  (cytosol)
   Genes: I6L88_RS00900 [WP_002263678.1] or K7M_RS0107940

24. Hexokinase (D-Glucose:ATP), EC 2.7.1.1, 2.7.1.2
   ATP + D-glucose -> ADP + D-Glucose 6-phosphate + H+  (cytosol)
   Genes: K7M_RS0102445 or WP_002262061.1

25. Enolase, EC 4.2.1.11
   D-Glycerate 2-phosphate <-> H2O + Phosphoenolpyruvate  (cytosol)
   Genes: K7M_RS0105660 or eno [WP_002263196.1]

26. Pyruvate Kinase, EC 2.7.1.40
   ADP + H+ + Phosphoenolpyruvate -> ATP + Pyruvate  (cytosol)
   Genes: K7M_RS0105375 or pyk [WP_002262161.1]

27. L-Lactate Dehydrogenase, EC 1.1.1.27
   L-lactate + NAD+ <-> H+ + NADH + Pyruvate  (cytosol)
   Genes: (I6L88_RS03870 [WP_002262228.1] or K7M_RS0105045) or (I6L88_RS03870 [WP_002262228.1] or K7M_RS0105045)

28. fructose-1-phosphate kinase, EC 2.7.1.56
   ATP + D-Fructose 1-phosphate -> ADP + D-Fructose 1,6-bisphosphate + H+  (cytosol)
   Genes: ((K7M_RS0106750 or K7M_RS0100545 or WP_002278302.1) and (K7M_RS0103940 or pfkB [WP_002262019.1] or K7M_RS0100545 or pfkB [WP_002263695.1])) or (WP_002290338.1 or K7M_RS0104010)

29. glucose-1-phosphate adenylyltransferase, EC 2.7.7.27
   ATP + D-Glucose 1-phosphate + H+ -> ADP alpha-D-glucoside(2-) + Diphosphate  (cytosol)
   Genes: K7M_RS0106945 and (I6L88_RS02030 [WP_002262950.1] or K7M_RS0106950)

30. ATPD-glucose 6-phosphotransferase, EC 2.7.1.1
   ATP + beta D-glucose -> ADP + beta-D-glucose 6-phosphate + H+  (cytosol)
   Genes: WP_002262061.1 or K7M_RS0102445

31. Phosphoenolpyruvate Carboxykinase (GTP), EC 4.1.1.32
   GTP + Oxaloacetate -> CO2 + GDP + Phosphoenolpyruvate  (cytosol)
   Genes: coaC [WP_002262265.1] or K7M_RS0104865

32. Phosphofructokinase, EC 2.7.1.11
   ATP + D-Tagatose 6-phosphate -> ADP + H+ + D-Tagatose 1,6-biphosphate  (cytosol)
   Genes: ((pfkB [WP_002263695.1] or K7M_RS0100545 or pfkB [WP_002262019.1] or K7M_RS0103940) and (K7M_RS0106750 or K7M_RS0100545 or WP_002278302.1)) or K7M_RS0105380 or WP_002263586.1 or (WP_002290338.1 or K7M_RS0104010)

Subsystem: Glycolysis/gluconeogenesis